Organism: Homo sapiens
Category: Metabolic

Description:
A triglyceride (TG, triacylglycerol, TAG, or triacylglyceride) is an ester derived from glycerol and three fatty acids. Triglycerides are the main constituents of body fat in humans and other animals, as well as vegetable fat. They are also present in the blood to enable the bidirectional transference of adipose fat and blood glucose from the liver, and are a major component of human skin oils. (Wikipedia) De novo biosynthesis of triglycerides is also known as the phosphatidic acid pathway, and it is mainly associated with the liver and adipose tissue. All membrane-localized enzymes are coloured dark green in the image. First, dihydroxyacetone phosphate (or glycerone phosphate) from glycolysis is used by the cytosolic enzyme glycerol-3-phosphate dehydrogenase [NAD(+)] to synthesize sn-glycerol 3-phosphate. Second, the mitochondrial outer membrane enzyme glycerol-3-phosphate acyltransferase esterifies an acyl-group to the sn-1 position of sn-glycerol 3-phosphate to form 1-acyl-sn-glycerol 3-phosphate (lysophosphatidic acid or LPA). The next three steps are localized to the endoplasmic reticulum membrane. The enzyme 1-acyl-sn-glycerol-3-phosphate acyltransferase converts LPA into phosphatidic acid (1,2-diacyl-sn-glycerol 3-phosphate) by esterifying an acyl-group to the sn-2 position of the glycerol backbone. Next, magnesium-dependent phosphatidate phosphatase catalyzes the conversion of phosphatidic acid into diacylglycerol. Last, the enzyme diacylglycerol O-acyltransferase synthesizes triacylglycerol from diacylglycerol and a fatty acyl-CoA.

Steps:
1. NADH + Dihydroxyacetone phosphate + Hydrogen Ion => NAD + Glycerol 3-phosphate; enzyme: Glycerol-3-phosphate dehydrogenase [NAD(+)], cytoplasmic (GPD1)
2. Eicosatetraenoyl-CoA + Glycerol 3-phosphate => Coenzyme A + LPA(20:4(8Z,11Z,14Z,17Z)/0:0); enzyme: Glycerol-3-phosphate acyltransferase 1, mitochondrial (GPAM)
3. LPA(20:4(8Z,11Z,14Z,17Z)/0:0) + gamma-Linolenoyl-CoA => Coenzyme A + PA(20:4(8Z,11Z,14Z,17Z)/18:3(6Z,9Z,12Z)); enzyme: 1-acyl-sn-glycerol-3-phosphate acyltransferase alpha (AGPAT1)
4. Water + PA(20:4(8Z,11Z,14Z,17Z)/18:3(6Z,9Z,12Z)) => DG(20:4(8Z,11Z,14Z,17Z)/18:3(6Z,9Z,12Z)/0:0) + Phosphate; enzyme: Phosphatidate phosphatase LPIN1 (LPIN1)
5. Docosahexaenoyl-CoA + DG(20:4(8Z,11Z,14Z,17Z)/18:3(6Z,9Z,12Z)/0:0) => Coenzyme A + TG(20:4(8Z,11Z,14Z,17Z)/18:3(6Z,9Z,12Z)/22:6(4Z,7Z,10Z,13Z,16Z,19Z)); enzyme: Diacylglycerol O-acyltransferase 1 (DGAT1)

Linked pathways:
Glycolysis via Dihydroxyacetone phosphate

Proteins:
Glycerol-3-phosphate acyltransferase 1, mitochondrial (GPAM, Q9HCL2); Glycerol-3-phosphate dehydrogenase [NAD(+)], cytoplasmic (GPD1, P21695); 1-acyl-sn-glycerol-3-phosphate acyltransferase alpha (AGPAT1, Q99943); Diacylglycerol O-acyltransferase 1 (DGAT1, O75907); Phosphatidate phosphatase LPIN1 (LPIN1, Q14693)

Metabolites:
Coenzyme A; DG(20:4(8Z,11Z,14Z,17Z)/18:3(6Z,9Z,12Z)/0:0); Dihydroxyacetone phosphate; Docosahexaenoyl-CoA; Eicosatetraenoyl-CoA; Glycerol 3-phosphate; Hydrogen Ion; LPA(20:4(8Z,11Z,14Z,17Z)/0:0); NAD; NADH; PA(20:4(8Z,11Z,14Z,17Z)/18:3(6Z,9Z,12Z)); Phosphate; TG(20:4(8Z,11Z,14Z,17Z)/18:3(6Z,9Z,12Z)/22:6(4Z,7Z,10Z,13Z,16Z,19Z)); Water; gamma-Linolenoyl-CoA

References:
PMID 18238778, PMID 21873652, PMID 16214399, PMID 8944226, PMID 24549054, PMID 7772607, PMID 14702039, PMID 17974005

Pathway: De Novo Triacylglycerol Biosynthesis TG(20:4(8Z,11Z,14Z,17Z)/18:3(6Z,9Z,12Z)/22:6(4Z,7Z,10Z,13Z,16Z,19Z)) (SMP0025970, PW026845)